PS_utrecht_gapfilled_RCH2-TRHL (NJPBioInfoProjects/bf768_final_project_psimiae_database): Valine, leucine and isoleucine biosynthesis
Organism: an organism or community that the file does not name
5 reactions.
The model file names no subsystems; reactions are grouped by the subsystem or pathway that their identifiers have in BiGG, VMH, KEGG or MetaCyc, so a group may be only a fragment of its pathway.

- H+ + 2-isopropyl-3-oxosuccinate => CO2 + 4MOP in the cytosol. 2-Oxo-4-methyl-3-carboxypentanoate decarboxylation, no gene assigned.
- H+ + 2-Oxobutyrate + Pyruvate => 2-Aceto-2-hydroxybutanoate + CO2 in the cytosol. pyruvate:2-oxobutanoate acetaldehydetransferase (decarboxylating) (EC 2.2.1.6), no gene assigned.
- 3-Methyl-2-oxobutanoate + H2O + Acetyl-CoA => H+ + 2-Isopropylmalate + CoA in the cytosol. acetyl-CoA:3-methyl-2-oxobutanoate C-acetyltransferase (thioester-hydrolysing, carboxymethyl-forming) (EC 4.1.3.12, 2.3.3.13), no gene assigned.
- 2,3-Dihydroxy-3-methylvalerate => 3MOP + H2O in the cytosol. (R)-2,3-Dihydroxy-3-methylpentanoate hydro-lyase (EC 4.2.1.9), no gene assigned.
- NH3 + 3MOP + NADH + H+ => H2O + L-Isoleucine + NAD in the cytosol. L-Isoleucine:NAD+ oxidoreductase(deaminating) (EC 1.4.1.9), no gene assigned.